One subsystem of Lactobacillus reuteri strain TMW1.656 (Tjmoutinho/Lactobacillus), a genome-scale metabolic model of Limosilactobacillus reuteri: 58 reactions and 48 genes.
The model file names no subsystems; reactions are grouped by the subsystem or pathway that their identifiers have in BiGG, VMH, KEGG or MetaCyc, so a group may be only a fragment of its pathway.

1. ATP phosphohydrolase (protein-secreting), EC 3.6.1.15, 3.6.1.3, 3.6.1.5
   H2O + ATP => ADP + Phosphate + H+  (cytosol)
   Genes: 1598__SBML_DOT[SBML_DOT__peg_._1497 or 1598__SBML_DOT[SBML_DOT__peg_._1977

2. guanosine-3',5'-bis(diphosphate) 3'-diphosphohydrolase, EC 3.1.7.2
   H2O + Guanosine 3',5'-bis(diphosphate) => PPi + GDP  (cytosol)
   Genes: 1598__SBML_DOT[SBML_DOT__peg_._631 or 1598__SBML_DOT[SBML_DOT__peg_._632

3. ATP:AMP phosphotransferase, EC 2.7.4.3
   ATP + AMP + H+ <=> 2 ADP  (cytosol)
   Genes: 1598__SBML_DOT[SBML_DOT__peg_._1326

4. 2'-Deoxyguanosine 5'-triphosphate:oxydized-thioredoxin 2'-oxidoreductase, EC 1.17.4.2
   GTP + trdrd <=> H2O + dGTP + trdox  (cytosol)
   Genes: 1598__SBML_DOT[SBML_DOT__peg_._1153

5. ATP:dGDP phosphotransferase, EC 2.7.4.6
   ATP + dGDP <=> ADP + dGTP  (cytosol)
   Genes: 1598__SBML_DOT[SBML_DOT__peg_._1978

6. 2'-Deoxyadenosine 5'-triphosphate:oxydized-thioredoxin 2'-oxidoreductase, EC 1.17.4.2
   ATP + trdrd <=> H2O + dATP + trdox  (cytosol)
   Genes: 1598__SBML_DOT[SBML_DOT__peg_._1153

7. ATP:dADP phosphotransferase, EC 2.7.4.6
   ATP + dADP <=> ADP + dATP  (cytosol)
   Genes: 1598__SBML_DOT[SBML_DOT__peg_._1978

8. 5-phosphoribosylamine:diphosphate phospho-alpha-D-ribosyltransferase (glutamate-amidating), EC 2.4.2.14
   H2O + L-Glutamine + PRPP => PPi + L-Glutamate + H+ + 5-Phosphoribosylamine  (cytosol)
   Genes: 1598__SBML_DOT[SBML_DOT__peg_._1918

9. 5-Phospho-D-ribosylamine:glycine ligase (ADP-forming), EC 6.3.4.13
   ATP + Glycine + 5-Phosphoribosylamine => ADP + Phosphate + H+ + GAR  (cytosol)
   Genes: 1598__SBML_DOT[SBML_DOT__peg_._1924

10. 10-Formyltetrahydrofolate:5'-phosphoribosylglycinamide formyltransferase, EC 2.1.2.2
   10-Formyltetrahydrofolate + GAR <=> H+ + Tetrahydrofolate + N-Formyl-GAR  (cytosol)
   Genes: 1598__SBML_DOT[SBML_DOT__peg_._1921 or 1598__SBML_DOT[SBML_DOT__peg_._1921

11. 10-Formyltetrahydrofolate:5'-phosphoribosyl-5-amino-4-imidazolecarboxamide formyltransferase, EC 2.1.2.3
   10-Formyltetrahydrofolate + AICAR <=> Tetrahydrofolate + FAICAR  (cytosol)
   Genes: (1598__SBML_DOT[SBML_DOT__peg_._1922 or 1598__SBML_DOT[SBML_DOT__peg_._1923) and (1598__SBML_DOT[SBML_DOT__peg_._1922 or 1598__SBML_DOT[SBML_DOT__peg_._1923)

12. IMP 1,2-hydrolase (decyclizing), EC 2.1.2.3, 3.5.4.10
   H2O + IMP <=> FAICAR  (cytosol)
   Genes: (1598__SBML_DOT[SBML_DOT__peg_._1922 or 1598__SBML_DOT[SBML_DOT__peg_._1923) and (1598__SBML_DOT[SBML_DOT__peg_._1922 or 1598__SBML_DOT[SBML_DOT__peg_._1923)

13. 5'-Phosphoribosylformylglycinamide:L-glutamine amido-ligase (ADP-forming), EC 6.3.5.3
   H2O + ATP + L-Glutamine + N-Formyl-GAR => ADP + Phosphate + L-Glutamate + H+ + 5'-Phosphoribosylformylglycinamidine  (cytosol)
   Genes: 1598__SBML_DOT[SBML_DOT__peg_._1915 and 1598__SBML_DOT[SBML_DOT__peg_._1916 and 1598__SBML_DOT[SBML_DOT__peg_._1917

14. 2-(Formamido)-N1-(5-phosphoribosyl)acetamidine cyclo-ligase (ADP-forming), EC 6.3.3.1
   ATP + 5'-Phosphoribosylformylglycinamidine <=> ADP + Phosphate + H+ + AIR  (cytosol)
   Genes: (1598__SBML_DOT[SBML_DOT__peg_._1919 or 1598__SBML_DOT[SBML_DOT__peg_._1920) or (1598__SBML_DOT[SBML_DOT__peg_._1919 or 1598__SBML_DOT[SBML_DOT__peg_._1920)

15. ATP:GDP phosphotransferase, EC 2.7.4.6
   ATP + GDP <=> ADP + GTP  (cytosol)
   Genes: 1598__SBML_DOT[SBML_DOT__peg_._1978

16. Adenosine 5'-monophosphate phosphohydrolase, EC 3.1.3.5
   H2O + AMP => Phosphate + Adenosine  (cytosol)
   Genes: 1598__SBML_DOT[SBML_DOT__peg_._840 or 1598__SBML_DOT[SBML_DOT__peg_._841 or 1598__SBML_DOT[SBML_DOT__peg_._842

17. Adenosine ribohydrolase, EC 3.2.2.1, 3.2.2.7, 3.2.2.8
   H2O + Adenosine <=> D-Ribose + Adenine  (cytosol)
   Genes: 1598__SBML_DOT[SBML_DOT__peg_._1538

18. Xanthosine ribohydrolase, EC 3.2.2.1, 3.2.2.8
   H2O + Xanthosine <=> D-Ribose + XAN  (cytosol)
   Genes: 1598__SBML_DOT[SBML_DOT__peg_._1538

19. Inosine ribohydrolase, EC 3.2.2.1, 3.2.2.2, 3.2.2.8
   H2O + Inosine <=> D-Ribose + HYXN  (cytosol)
   Genes: 1598__SBML_DOT[SBML_DOT__peg_._1538

20. Guanosine ribohydrolase, EC 3.2.2.1, 3.2.2.8
   H2O + Guanosine <=> D-Ribose + Guanine  (cytosol)
   Genes: 1598__SBML_DOT[SBML_DOT__peg_._1538

21. guanosine:phosphate alpha-D-ribosyltransferase, EC 2.4.2.1, 2.4.2.15
   Phosphate + Guanosine <=> Guanine + Ribose 1-phosphate  (cytosol)
   Genes: 1598__SBML_DOT[SBML_DOT__peg_._1889

22. GMP:diphosphate 5-phospho-alpha-D-ribosyltransferase, EC 2.4.2.22, 2.4.2.7, 2.4.2.8
   PRPP + Guanine => PPi + H+ + GMP  (cytosol)
   Genes: 1598__SBML_DOT[SBML_DOT__peg_._2046

23. inosine-5'-phosphate:NADP+ oxidoreductase (aminating), EC 1.6.6.8, 1.7.1.7
   NADPH + 2 H+ + GMP => NADP + NH3 + IMP  (cytosol)
   Genes: 1598__SBML_DOT[SBML_DOT__peg_._1848

24. IMP:L-aspartate ligase (GDP-forming), EC 6.3.4.4
   GTP + L-Aspartate + IMP => Phosphate + GDP + 2 H+ + Adenylosuccinate  (cytosol)
   Genes: 1598__SBML_DOT[SBML_DOT__peg_._1849

25. N6-(1,2-dicarboxyethyl)AMP AMP-lyase (fumarate-forming), EC 4.3.2.2
   Adenylosuccinate <=> AMP + Fumarate  (cytosol)
   Genes: 1598__SBML_DOT[SBML_DOT__peg_._1913 or 1598__SBML_DOT[SBML_DOT__peg_._1913

26. 1-(5'-Phosphoribosyl)-5-amino-4-(N-succinocarboxamide)-imidazole AMP-lyase, EC 4.3.2.2
   SAICAR <=> H+ + Fumarate + AICAR  (cytosol)
   Genes: 1598__SBML_DOT[SBML_DOT__peg_._1913 or 1598__SBML_DOT[SBML_DOT__peg_._1913

27. Inosine 5'-monophosphate phosphohydrolase, EC 3.1.3.5, 3.1.3.99
   H2O + IMP => Phosphate + Inosine  (cytosol)
   Genes: 1598__SBML_DOT[SBML_DOT__peg_._840 or 1598__SBML_DOT[SBML_DOT__peg_._841 or 1598__SBML_DOT[SBML_DOT__peg_._842

28. inosine:phosphate alpha-D-ribosyltransferase, EC 2.4.2.1, 2.4.2.15
   Phosphate + Inosine <=> HYXN + Ribose 1-phosphate  (cytosol)
   Genes: 1598__SBML_DOT[SBML_DOT__peg_._1889

29. IMP:diphosphate phospho-D-ribosyltransferase, EC 2.4.2.8
   PRPP + HYXN => PPi + H+ + IMP  (cytosol)
   Genes: 1598__SBML_DOT[SBML_DOT__peg_._2046

30. IMP:NAD+ oxidoreductase, EC 1.1.1.205
   H2O + NAD + IMP <=> NADH + H+ + XMP  (cytosol)
   Genes: 1598__SBML_DOT[SBML_DOT__peg_._1891

31. Xanthosine 5'-phosphate phosphohydrolase, EC 3.1.3.5
   H2O + XMP => Phosphate + Xanthosine  (cytosol)
   Genes: 1598__SBML_DOT[SBML_DOT__peg_._840 or 1598__SBML_DOT[SBML_DOT__peg_._841 or 1598__SBML_DOT[SBML_DOT__peg_._842

32. Xanthosine:orthophosphate ribosyltransferase, EC 2.4.2.-, 2.4.2.1
   Phosphate + Xanthosine <=> XAN + Ribose 1-phosphate  (cytosol)
   Genes: 1598__SBML_DOT[SBML_DOT__peg_._1889

33. XMP:pyrophosphate phosphoribosyltransferase, EC 2.4.2.22, 2.4.2.8
   PRPP + XAN => PPi + H+ + XMP  (cytosol)
   Genes: 1598__SBML_DOT[SBML_DOT__peg_._2046 or 1598__SBML_DOT[SBML_DOT__peg_._1311

34. Adenosine:phosphate alpha-D-ribosyltransferase, EC 2.4.2.1
   Phosphate + Adenosine <=> Adenine + Ribose 1-phosphate  (cytosol)
   Genes: 1598__SBML_DOT[SBML_DOT__peg_._1889

35. AMP:diphosphate phospho-D-ribosyltransferase, EC 2.4.2.7, 2.4.2.8
   PRPP + Adenine => PPi + AMP + H+  (cytosol)
   Genes: 1598__SBML_DOT[SBML_DOT__peg_._571

36. Deoxyadenosine:orthophosphate ribosyltransferase, EC 2.4.2.1
   Phosphate + Deoxyadenosine <=> Adenine + deoxyribose-1-phosphate  (cytosol)
   Genes: 1598__SBML_DOT[SBML_DOT__peg_._1889

37. Deoxyguanosine:orthophosphate ribosyltransferase, EC 2.4.2.1, 2.4.2.4
   Phosphate + Deoxyguanosine <=> Guanine + deoxyribose-1-phosphate  (cytosol)
   Genes: 1598__SBML_DOT[SBML_DOT__peg_._1889

38. Deoxyinosine:orthophosphate ribosyltransferase, EC 2.4.2.1, 2.4.2.4
   Phosphate + Deoxyinosine <=> HYXN + deoxyribose-1-phosphate  (cytosol)
   Genes: 1598__SBML_DOT[SBML_DOT__peg_._1889

39. urate-3-ribonucleoside:phosphate D-ribosyltransferase, EC 2.4.2.16
   Phosphate + Urate-3-ribonucleoside <=> Urate + Ribose 1-phosphate  (cytosol)
   Genes: 1598__SBML_DOT[SBML_DOT__peg_._1888

40. Guanosine 5'-monophosphate phosphohydrolase, EC 3.1.3.5
   H2O + GMP => Phosphate + Guanosine  (cytosol)
   Genes: 1598__SBML_DOT[SBML_DOT__peg_._840 or 1598__SBML_DOT[SBML_DOT__peg_._841 or 1598__SBML_DOT[SBML_DOT__peg_._842

41. ATP:GMP phosphotransferase, EC 2.7.4.8
   ATP + H+ + GMP <=> ADP + GDP  (cytosol)
   Genes: 1598__SBML_DOT[SBML_DOT__peg_._992 or 1598__SBML_DOT[SBML_DOT__peg_._992

42. ATP:adenosine 5'-phosphotransferase, EC 2.7.1.20, 2.7.1.74
   ATP + Adenosine <=> ADP + AMP + H+  (cytosol)
   Genes: 1598__SBML_DOT[SBML_DOT__peg_._1069

43. 1-(5-Phosphoribosyl)-5-amino-4-carboxyimidazole:L-aspartate ligase (ADP-forming), EC 6.3.2.6
   ATP + L-Aspartate + 5'-Phosphoribosyl-4-carboxy-5-aminoimidazole => ADP + Phosphate + H+ + SAICAR  (cytosol)
   Genes: 1598__SBML_DOT[SBML_DOT__peg_._1914 or (1598__SBML_DOT[SBML_DOT__peg_._1919 or 1598__SBML_DOT[SBML_DOT__peg_._1920)

44. ATP:IDP phosphotransferase, EC 2.7.4.6
   ATP + IDP <=> ADP + ITP  (cytosol)
   Genes: 1598__SBML_DOT[SBML_DOT__peg_._1978

45. ADPribose ribophosphohydrolase, EC 3.6.1.-, 3.6.1.13, 3.6.1.21
   H2O + ADPribose => AMP + 2 H+ + ribose-5-phosphate  (cytosol)
   Genes: 1598__SBML_DOT[SBML_DOT__peg_._506 or 1598__SBML_DOT[SBML_DOT__peg_._699

46. 2'-Deoxyadenosine 5'-diphosphate:oxidized-thioredoxin 2'-oxidoreductase, EC 1.17.4.1
   ADP + trdrd => H2O + dADP + trdox  (cytosol)
   Genes: 1598__SBML_DOT[SBML_DOT__peg_._139 and 1598__SBML_DOT[SBML_DOT__peg_._140 and 1598__SBML_DOT[SBML_DOT__peg_._1582

47. ATP:dAMP phosphotransferase, EC 2.7.4.11, 2.7.4.3
   ATP + H+ + dAMP <=> ADP + dADP  (cytosol)
   Genes: 1598__SBML_DOT[SBML_DOT__peg_._1326

48. ATP:GTP 3'-diphosphotransferase, EC 2.7.6.5
   ATP + GTP <=> AMP + 2 H+ + Guanosine 5'-triphosphate,3'-diphosphate  (cytosol)
   Genes: (1598__SBML_DOT[SBML_DOT__peg_._631 or 1598__SBML_DOT[SBML_DOT__peg_._632) or 1598__SBML_DOT[SBML_DOT__peg_._1169

49. Urea amidohydrolase, EC 3.5.1.5
   H2O + 2 H+ + Urea => CO2 + 2 NH3  (cytosol)
   Genes: ((1598__SBML_DOT[SBML_DOT__peg_._1447 or 1598__SBML_DOT[SBML_DOT__peg_._1448) and 1598__SBML_DOT[SBML_DOT__peg_._1446 and 1598__SBML_DOT[SBML_DOT__peg_._1447) or (1598__SBML_DOT[SBML_DOT__peg_._1443 and 1598__SBML_DOT[SBML_DOT__peg_._1444)

50. 2'-Deoxyguanosine 5'-diphosphate:oxidized-thioredoxin 2'-oxidoreductase, EC 1.17.4.1
   GDP + trdrd => H2O + dGDP + trdox  (cytosol)
   Genes: 1598__SBML_DOT[SBML_DOT__peg_._139 and 1598__SBML_DOT[SBML_DOT__peg_._140 and 1598__SBML_DOT[SBML_DOT__peg_._1582

51. ATP:(d)GMP phosphotransferase, EC 2.7.4.12, 2.7.4.8
   ATP + H+ + dGMP <=> ADP + dGDP  (cytosol)
   Genes: 1598__SBML_DOT[SBML_DOT__peg_._992 or 1598__SBML_DOT[SBML_DOT__peg_._992

52. ATP:carbamate phosphotransferase, EC 2.7.2.2
   ATP + CO2 + NH3 <=> ADP + 2 H+ + Carbamoylphosphate  (cytosol)
   Genes: 1598__SBML_DOT[SBML_DOT__peg_._272

53. 5-Hydroxyisourate amidohydrolase, EC 3.5.2.17
   H2O + 5-Hydroxyisourate => H+ + 5-Hydroxy-2-oxo-4-ureido-2,5-dihydro-1H-imidazole-5-carboxylate  (cytosol)
   Genes: 1598__SBML_DOT[SBML_DOT__peg_._1898

54. rxn04457
   5-Hydroxy-2-oxo-4-ureido-2,5-dihydro-1H-imidazole-5-carboxylate => CO2 + (R)-Allantoin  (cytosol)

55. 2'-Deoxyguanosine 5'-monophosphate phosphohydrolase, EC 3.1.3.5
   H2O + dGMP => Phosphate + Deoxyguanosine  (cytosol)
   Genes: 1598__SBML_DOT[SBML_DOT__peg_._840 or 1598__SBML_DOT[SBML_DOT__peg_._841 or 1598__SBML_DOT[SBML_DOT__peg_._842

56. ATP:deoxyguanosine 5'-phosphotransferase, EC 2.7.1.113
   ATP + Deoxyguanosine <=> ADP + H+ + dGMP  (cytosol)
   Genes: ((1598__SBML_DOT[SBML_DOT__peg_._1120 or 1598__SBML_DOT[SBML_DOT__peg_._1364) and (1598__SBML_DOT[SBML_DOT__peg_._1120 or 1598__SBML_DOT[SBML_DOT__peg_._1364)) or (1598__SBML_DOT[SBML_DOT__peg_._1120 or 1598__SBML_DOT[SBML_DOT__peg_._1364)

57. ATP:deoxyadenosine 5'-phosphotransferase, EC 2.7.1.76
   ATP + Deoxyadenosine <=> ADP + H+ + dAMP  (cytosol)
   Genes: (1598__SBML_DOT[SBML_DOT__peg_._1120 or 1598__SBML_DOT[SBML_DOT__peg_._1364) and (1598__SBML_DOT[SBML_DOT__peg_._1120 or 1598__SBML_DOT[SBML_DOT__peg_._1364)

58. 2'-Deoxyadenosine 5'-monophosphate phosphohydrolase, EC 3.1.3.5
   H2O + dAMP => Phosphate + Deoxyadenosine  (cytosol)
   Genes: 1598__SBML_DOT[SBML_DOT__peg_._840 or 1598__SBML_DOT[SBML_DOT__peg_._841 or 1598__SBML_DOT[SBML_DOT__peg_._842

Subsystem: Purine metabolism